One subsystem of BiGGr 562_13557, a genome-scale metabolic model of Escherichia coli (genome 562.13557): 132 reactions and 101 genes (part 2 of 2).
The model file names no subsystems; reactions are grouped by the subsystem or pathway that their identifiers have in BiGG, VMH, KEGG or MetaCyc, so a group may be only a fragment of its pathway.

reaction | equation | compartment | EC | gene rule | PMID
Phosphatidylglycerophosphate transport via ABC system (n-C16:1, periplasm) | ATP(4-) [cytosol] + water [cytosol] + Phosphatidylglycerophosphate (dihexadec-9-enoyl, n-C16:1) [cytosol] → ADP(3-) [cytosol] + hydron [cytosol] + Phosphatidylglycerophosphate (dihexadec-9-enoyl, n-C16:1) [periplasm] + hydrogenphosphate [cytosol] | several | - | CEFGEMMK_01032 | -
Phosphatidylglycerophosphate transport via ABC system (n-C18:1, periplasm) | ATP(4-) [cytosol] + water [cytosol] + Phosphatidylglycerophosphate (dioctadec-11-enoyl, n-C18:1) [cytosol] → ADP(3-) [cytosol] + hydron [cytosol] + Phosphatidylglycerophosphate (dioctadec-11-enoyl, n-C18:1) [periplasm] + hydrogenphosphate [cytosol] | several | - | CEFGEMMK_01032 | -
Phosphatidate transport via ABC system (n-C12:0, periplasm) | ATP(4-) [cytosol] + water [cytosol] + 1,2-didodecanoyl-sn-glycerol 3-phosphate [cytosol] → ADP(3-) [cytosol] + hydron [cytosol] + 1,2-didodecanoyl-sn-glycerol 3-phosphate [periplasm] + hydrogenphosphate [cytosol] | several | - | CEFGEMMK_01032 | -
Phosphatidate transport via ABC system (n-C18:1, periplasm) | ATP(4-) [cytosol] + water [cytosol] + 1,2-dioctadec-11-enoyl-sn-glycerol 3-phosphate [cytosol] → ADP(3-) [cytosol] + hydron [cytosol] + 1,2-dioctadec-11-enoyl-sn-glycerol 3-phosphate [periplasm] + hydrogenphosphate [cytosol] | several | - | CEFGEMMK_01032 | -
2-Acyl-sn-glycero-3-phosphoglycerol (n-C14:0) transporter via facilitated diffusion (periplasm) | 2-Acyl-sn-glycero-3-phosphoglycerol (n-C14:0) [periplasm] → 2-Acyl-sn-glycero-3-phosphoglycerol (n-C14:0) [cytosol] | several | - | CEFGEMMK_03601 | -
2-Acyl-sn-glycero-3-phosphoglycerol (n-C16:0) transporter via facilitated diffusion (periplasm) | 2-Acyl-sn-glycero-3-phosphoglycerol (n-C16:0) [periplasm] → 2-Acyl-sn-glycero-3-phosphoglycerol (n-C16:0) [cytosol] | several | - | CEFGEMMK_03601 | -
Phosphatidylglycerol transport via ABC system (n-C16:0, periplasm) | ATP(4-) [cytosol] + water [cytosol] + Phosphatidylglycerol (dihexadecanoyl, n-C16:0) [cytosol] → ADP(3-) [cytosol] + hydron [cytosol] + Phosphatidylglycerol (dihexadecanoyl, n-C16:0) [periplasm] + hydrogenphosphate [cytosol] | several | - | CEFGEMMK_01032 | -
Phosphatidylglycerophosphate transport via ABC system (n-C14:0, periplasm) | ATP(4-) [cytosol] + water [cytosol] + Phosphatidylglycerophosphate (ditetradecanoyl, n-C14:0) [cytosol] → ADP(3-) [cytosol] + hydron [cytosol] + Phosphatidylglycerophosphate (ditetradecanoyl, n-C14:0) [periplasm] + hydrogenphosphate [cytosol] | several | - | CEFGEMMK_01032 | -
Maltohexaose transport via diffusion (extracellular to periplasm) irreversible | Maltohexaose [extracellular space] → Maltohexaose [periplasm] | several | - | CEFGEMMK_04958 | -
Maltohexaose transport via ABC system (periplasm) | ATP(4-) [cytosol] + water [cytosol] + Maltohexaose [periplasm] → ADP(3-) [cytosol] + hydron [cytosol] + Maltohexaose [cytosol] + hydrogenphosphate [cytosol] | several | - | CEFGEMMK_04956 and CEFGEMMK_04954 and CEFGEMMK_04955 and CEFGEMMK_04957 | -
2,3-diaminopropionate transport via diffusion | 2,3-diaminopropionate [extracellular space] ⇌ 2,3-diaminopropionate [periplasm] | several | - | CEFGEMMK_00263 or CEFGEMMK_01047 or CEFGEMMK_01960 or CEFGEMMK_02991 | -
Murein polymerizing transglycosylase | 2 undecaprenyldiphospho-N-acetyl-(N-acetylglucosaminyl)muramoyl-L-alanyl-D-gamma-glutamyl-meso-2,6-diaminopimeloyl-D-alanyl-D-alanine(4-) [cytosol] → 2 hydron [cytosol] + Two linked disacharide pentapeptide murein units (uncrosslinked, middle of chain) [periplasm] + 2 ditrans,polycis-undecaprenyl diphosphate(3-) [cytosol] | several | - | (CEFGEMMK_01372 and CEFGEMMK_00089 and CEFGEMMK_03988) or (CEFGEMMK_04150 and CEFGEMMK_01372 and CEFGEMMK_00089) or (CEFGEMMK_03281 and CEFGEMMK_01372 and CEFGEMMK_00089) or (CEFGEMMK_00147 and CEFGEMMK_01372 and CEFGEMMK_00089) | -
Murein polymerizing transglycosylase 2 (three linked units) | Two linked disacharide pentapeptide murein units (uncrosslinked, middle of chain) [periplasm] + undecaprenyldiphospho-N-acetyl-(N-acetylglucosaminyl)muramoyl-L-alanyl-D-gamma-glutamyl-meso-2,6-diaminopimeloyl-D-alanyl-D-alanine(4-) [cytosol] → hydron [cytosol] + Three linked disacharide pentapeptide murein units (uncrosslinked, middle of chain) [periplasm] + ditrans,polycis-undecaprenyl diphosphate(3-) [cytosol] | several | - | (CEFGEMMK_00147 and CEFGEMMK_01372 and CEFGEMMK_00089) or (CEFGEMMK_01372 and CEFGEMMK_00089 and CEFGEMMK_03988) or (CEFGEMMK_04150 and CEFGEMMK_01372 and CEFGEMMK_00089) or (CEFGEMMK_03281 and CEFGEMMK_01372 and CEFGEMMK_00089) | -
glucose transport via diffusion (extracellular to periplasm) | D-glucopyranose [extracellular space] ⇌ D-glucopyranose [periplasm] | several | - | CEFGEMMK_00263 or CEFGEMMK_01047 or CEFGEMMK_01960 or CEFGEMMK_02991 | -
Core oligosaccharide lipid A transport via ABC system (periplasm) | ATP(4-) [cytosol] + Core oligosaccharide lipid A [cytosol] + water [cytosol] → ADP(3-) [cytosol] + Core oligosaccharide lipid A [periplasm] + hydron [cytosol] + hydrogenphosphate [cytosol] | several | - | CEFGEMMK_01032 | -
Core oligosaccharide lipid A transport via ABC system (periplasm to extracellular) | ATP(4-) [cytosol] + Core oligosaccharide lipid A [periplasm] + water [cytosol] → ADP(3-) [cytosol] + Core oligosaccharide lipid A [extracellular space] + hydron [cytosol] + hydrogenphosphate [cytosol] | several | - | CEFGEMMK_00664 and CEFGEMMK_03980 and CEFGEMMK_05204 and CEFGEMMK_03981 and CEFGEMMK_03979 and CEFGEMMK_00056 and CEFGEMMK_05203 | -
Phosphatidylethanolamine transport via ABC system (n-C14:1, periplasm) | ATP(4-) [cytosol] + water [cytosol] + Phosphatidylethanolamine (ditetradec-7-enoyl, n-C14:1) [cytosol] → ADP(3-) [cytosol] + hydron [cytosol] + Phosphatidylethanolamine (ditetradec-7-enoyl, n-C14:1) [periplasm] + hydrogenphosphate [cytosol] | several | - | CEFGEMMK_01032 | -
Phosphatidylethanolamine transport via ABC system (n-C16:1, periplasm) | ATP(4-) [cytosol] + water [cytosol] + Phosphatidylethanolamine (dihexadec-9enoyl, n-C16:1) [cytosol] → ADP(3-) [cytosol] + hydron [cytosol] + Phosphatidylethanolamine (dihexadec-9enoyl, n-C16:1) [periplasm] + hydrogenphosphate [cytosol] | several | - | CEFGEMMK_01032 | -
Phosphatidylglycerol transport via ABC system (n-C14:0, periplasm) | ATP(4-) [cytosol] + water [cytosol] + Phosphatidylglycerol (ditetradecanoyl, n-C14:0) [cytosol] → ADP(3-) [cytosol] + hydron [cytosol] + Phosphatidylglycerol (ditetradecanoyl, n-C14:0) [periplasm] + hydrogenphosphate [cytosol] | several | - | CEFGEMMK_01032 | -
Phosphatidylglycerol transport via ABC system (n-C14:1, periplasm) | ATP(4-) [cytosol] + water [cytosol] + Phosphatidylglycerol (ditetradec-7-enoyl, n-C14:1) [cytosol] → ADP(3-) [cytosol] + hydron [cytosol] + Phosphatidylglycerol (ditetradec-7-enoyl, n-C14:1) [periplasm] + hydrogenphosphate [cytosol] | several | - | CEFGEMMK_01032 | -
Phosphatidylglycerol transport via ABC system (n-C18:0, periplasm) | ATP(4-) [cytosol] + water [cytosol] + Phosphatidylglycerol (dioctadecanoyl, n-C18:0) [cytosol] → ADP(3-) [cytosol] + hydron [cytosol] + Phosphatidylglycerol (dioctadecanoyl, n-C18:0) [periplasm] + hydrogenphosphate [cytosol] | several | - | CEFGEMMK_01032 | -
Phosphatidylglycerol transport via ABC system (n-C18:1, periplasm) | ATP(4-) [cytosol] + water [cytosol] + Phosphatidylglycerol (dioctadec-11-enoyl, n-C18:1) [cytosol] → ADP(3-) [cytosol] + hydron [cytosol] + Phosphatidylglycerol (dioctadec-11-enoyl, n-C18:1) [periplasm] + hydrogenphosphate [cytosol] | several | - | CEFGEMMK_01032 | -
Phosphatidylglycerophosphate transport via ABC system (n-C14:1, periplasm) | ATP(4-) [cytosol] + water [cytosol] + Phosphatidylglycerophosphate (ditetradec-7-enoyl, n-C14:1) [cytosol] → ADP(3-) [cytosol] + hydron [cytosol] + Phosphatidylglycerophosphate (ditetradec-7-enoyl, n-C14:1) [periplasm] + hydrogenphosphate [cytosol] | several | - | CEFGEMMK_01032 | -
Phosphatidylglycerophosphate transport via ABC system (n-C16:0, periplasm) | ATP(4-) [cytosol] + water [cytosol] + Phosphatidylglycerophosphate (dihexadecanoyl, n-C16:0) [cytosol] → ADP(3-) [cytosol] + hydron [cytosol] + Phosphatidylglycerophosphate (dihexadecanoyl, n-C16:0) [periplasm] + hydrogenphosphate [cytosol] | several | - | CEFGEMMK_01032 | -
Phosphatidylglycerophosphate transport via ABC system (n-C18:0, periplasm) | ATP(4-) [cytosol] + water [cytosol] + Phosphatidylglycerophosphate (dioctadecanoyl, n-C18:0) [cytosol] → ADP(3-) [cytosol] + hydron [cytosol] + Phosphatidylglycerophosphate (dioctadecanoyl, n-C18:0) [periplasm] + hydrogenphosphate [cytosol] | several | - | CEFGEMMK_01032 | -
Phosphatidylglycerol transport via ABC system (n-C12:0, periplasm) | ATP(4-) [cytosol] + water [cytosol] + Phosphatidylglycerol (didodecanoyl, n-C12:0) [cytosol] → ADP(3-) [cytosol] + hydron [cytosol] + Phosphatidylglycerol (didodecanoyl, n-C12:0) [periplasm] + hydrogenphosphate [cytosol] | several | - | CEFGEMMK_01032 | -
Phosphatidylethanolamine transport via ABC system (n-C14:0, periplasm) | ATP(4-) [cytosol] + water [cytosol] + Phosphatidylethanolamine (ditetradecanoyl, n-C14:0) [cytosol] → ADP(3-) [cytosol] + hydron [cytosol] + Phosphatidylethanolamine (ditetradecanoyl, n-C14:0) [periplasm] + hydrogenphosphate [cytosol] | several | - | CEFGEMMK_01032 | -
2-Acyl-sn-glycero-3-phosphoethanolamine (n-C14:1) transporter via facilitated diffusion (periplasm) | 2-Acyl-sn-glycero-3-phosphoethanolamine (n-C14:1) [periplasm] → 2-Acyl-sn-glycero-3-phosphoethanolamine (n-C14:1) [cytosol] | several | - | CEFGEMMK_03601 | -
2-Acyl-sn-glycero-3-phosphoethanolamine (n-C16:1) transporter via facilitated diffusion (periplasm) | 2-Acyl-sn-glycero-3-phosphoethanolamine (n-C16:1) [periplasm] → 2-Acyl-sn-glycero-3-phosphoethanolamine (n-C16:1) [cytosol] | several | - | CEFGEMMK_03601 | -
2-Acyl-sn-glycero-3-phosphatidate (n-C16:1) transporter via facilitated diffusion (periplasm) | 2-hexadec-9-enoyl-sn-glycerol 3-phosphate [periplasm] → 2-hexadec-9-enoyl-sn-glycerol 3-phosphate [cytosol] | several | - | CEFGEMMK_03601 | -
2-Acyl-sn-glycero-3-phosphatidate (n-C18:1) transporter via facilitated diffusion (periplasm) | 2-octadec-11-enoyl-sn-glycerol 3-phosphate [periplasm] → 2-octadec-11-enoyl-sn-glycerol 3-phosphate [cytosol] | several | - | CEFGEMMK_03601 | -
2-Acyl-sn-glycero-3-phosphoglycerol (n-C12:0) transporter via facilitated diffusion (periplasm) | 2-Acyl-sn-glycero-3-phosphoglycerol (n-C12:0) [periplasm] → 2-Acyl-sn-glycero-3-phosphoglycerol (n-C12:0) [cytosol] | several | - | CEFGEMMK_03601 | -
Phosphatidate transport via ABC system (n-C14:1, periplasm) | ATP(4-) [cytosol] + water [cytosol] + 1,2-ditetradec-7-enoyl-sn-glycerol 3-phosphate [cytosol] → ADP(3-) [cytosol] + hydron [cytosol] + 1,2-ditetradec-7-enoyl-sn-glycerol 3-phosphate [periplasm] + hydrogenphosphate [cytosol] | several | - | CEFGEMMK_01032 | -
Phosphatidate transport via ABC system (n-C16:1, periplasm) | ATP(4-) [cytosol] + water [cytosol] + 1,2-dihexadec-9-enoyl-sn-glycerol 3-phosphate [cytosol] → ADP(3-) [cytosol] + hydron [cytosol] + 1,2-dihexadec-9-enoyl-sn-glycerol 3-phosphate [periplasm] + hydrogenphosphate [cytosol] | several | - | CEFGEMMK_01032 | -
Phosphatidate transport via ABC system (n-C18:0, periplasm) | ATP(4-) [cytosol] + water [cytosol] + 1,2-dioctadecanoyl-sn-glycerol 3-phosphate [cytosol] → ADP(3-) [cytosol] + hydron [cytosol] + 1,2-dioctadecanoyl-sn-glycerol 3-phosphate [periplasm] + hydrogenphosphate [cytosol] | several | - | CEFGEMMK_01032 | -
Phosphatidylethanolamine transport via ABC system (n-C12:0, periplasm) | ATP(4-) [cytosol] + water [cytosol] + Phosphatidylethanolamine (didodecanoyl, n-C12:0) [cytosol] → ADP(3-) [cytosol] + hydron [cytosol] + Phosphatidylethanolamine (didodecanoyl, n-C12:0) [periplasm] + hydrogenphosphate [cytosol] | several | - | CEFGEMMK_01032 | -
DsbA protein reoxidation reaction (aerobic) | Periplasmic protein disulfide isomerase I (reduced) [periplasm] + ubiquinone-8 [cytosol] → Periplasmic protein disulfide isomerase I (oxidized) [periplasm] + ubiquinol-8 [cytosol] | several | - | CEFGEMMK_01588 and CEFGEMMK_04759 | -
Thiol:disulfide reductase (DsbC) | Protein disulfide isomerase II (oxidized) [periplasm] + Fused thiol:disulfide interchange protein (reduced) [cytosol] → Protein disulfide isomerase II (reduced) [periplasm] + Fused thiol:disulfide interchange protein (oxidized) [cytosol] | several | - | CEFGEMMK_03680 and CEFGEMMK_05081 | -
2-Acyl-sn-glycero-3-phosphoethanolamine (n-C18:1) transporter via facilitated diffusion (periplasm) | 2-Acyl-sn-glycero-3-phosphoethanolamine (n-C18:1) [periplasm] → 2-Acyl-sn-glycero-3-phosphoethanolamine (n-C18:1) [cytosol] | several | - | CEFGEMMK_03601 | -
2-Acyl-sn-glycero-3-phosphatidate (n-C14:0) transporter via facilitated diffusion (periplasm) | 2-tetradecanoyl-sn-glycerol 3-phosphate [periplasm] → 2-tetradecanoyl-sn-glycerol 3-phosphate [cytosol] | several | - | CEFGEMMK_03601 | -
2-Acyl-sn-glycero-3-phosphatidate (n-C16:0) transporter via facilitated diffusion (periplasm) | 2-hexadecanoyl-sn-glycerol 3-phosphate [periplasm] → 2-hexadecanoyl-sn-glycerol 3-phosphate [cytosol] | several | - | CEFGEMMK_03601 | -
2-Acyl-sn-glycero-3-phosphatidate (n-C18:0) transporter via facilitated diffusion (periplasm) | 2-octadecanoyl-sn-glycerol 3-phosphate [periplasm] → 2-octadecanoyl-sn-glycerol 3-phosphate [cytosol] | several | - | CEFGEMMK_03601 | -
2-Acyl-sn-glycero-3-phosphatidate (n-C14:1) transporter via facilitated diffusion (periplasm) | 2-tetradec-7-enoyl-sn-glycerol 3-phosphate [periplasm] → 2-tetradec-7-enoyl-sn-glycerol 3-phosphate [cytosol] | several | - | CEFGEMMK_03601 | -
Phosphatidylethanolamine transport via ABC system (n-C18:1, periplasm) | ATP(4-) [cytosol] + water [cytosol] + Phosphatidylethanolamine (dioctadec-11-enoyl, n-C18:1) [cytosol] → ADP(3-) [cytosol] + hydron [cytosol] + Phosphatidylethanolamine (dioctadec-11-enoyl, n-C18:1) [periplasm] + hydrogenphosphate [cytosol] | several | - | CEFGEMMK_01032 | -
Thiol:disulfide reductase (DsbG) | Fused thiol:disulfide interchange protein (reduced) [cytosol] + Periplasmic disulfide isomerase/thiol-disulphide oxidase (oxidized) [periplasm] → Fused thiol:disulfide interchange protein (oxidized) [cytosol] + Periplasmic disulfide isomerase/thiol-disulphide oxidase (reduced) [periplasm] | several | - | CEFGEMMK_00628 and CEFGEMMK_05081 | -
Arabinose modified core oligosaccharide lipid A transport via ABC system (periplasm to extracellular) | 4-Amino-4-deoxy-L-arabinose modified core oligosaccharide lipid A [periplasm] + ATP(4-) [cytosol] + water [cytosol] → 4-Amino-4-deoxy-L-arabinose modified core oligosaccharide lipid A [extracellular space] + ADP(3-) [cytosol] + hydron [cytosol] + hydrogenphosphate [cytosol] | several | - | CEFGEMMK_05204 and CEFGEMMK_05203 and CEFGEMMK_03979 and CEFGEMMK_03981 and CEFGEMMK_03980 and CEFGEMMK_00056 and CEFGEMMK_00664 | -
Enterobacterial common antigen (x4) core oligosaccharide lipid A transport via ABC system (periplasm to extracellular) | ATP(4-) [cytosol] + (enterobacterial common antigen)x4 core oligosaccharide lipid A [periplasm] + water [cytosol] → ADP(3-) [cytosol] + (enterobacterial common antigen)x4 core oligosaccharide lipid A [extracellular space] + hydron [cytosol] + hydrogenphosphate [cytosol] | several | - | CEFGEMMK_05204 and CEFGEMMK_05203 and CEFGEMMK_03979 and CEFGEMMK_03981 and CEFGEMMK_03980 and CEFGEMMK_00056 and CEFGEMMK_00664 | -
Core oligosaccharide lipid A diphosphate transport via ABC system (periplasm to extracellular) | ATP(4-) [cytosol] + Core oligosaccharide lipid A diphosphate [periplasm] + water [cytosol] → ADP(3-) [cytosol] + Core oligosaccharide lipid A diphosphate [extracellular space] + hydron [cytosol] + hydrogenphosphate [cytosol] | several | - | CEFGEMMK_05204 and CEFGEMMK_05203 and CEFGEMMK_03979 and CEFGEMMK_03981 and CEFGEMMK_03980 and CEFGEMMK_00056 and CEFGEMMK_00664 | -
23dhbsz3 Fe III transport via ABC system periplasm | ATP(4-) [cytosol] + 2-3-dihydroxybenzoylserine trimer-Fe-III [periplasm] + water [cytosol] → ADP(3-) [cytosol] + 2-3-dihydroxybenzoylserine trimer-Fe-III [cytosol] + hydron [cytosol] + hydrogenphosphate [cytosol] | several | - | CEFGEMMK_00611 and CEFGEMMK_00612 and CEFGEMMK_00613 and CEFGEMMK_00615 | -
FAD transporter, periplasm | Flavin adenine dinucleotide oxidized [cytosol] → Flavin adenine dinucleotide oxidized [periplasm] | several | - | CEFGEMMK_02637 | -
Transport of poly-?-1,6-N-acetyl-D-glucosamine (poly-?-1,6-N-acetyl-D-glucosamine synthase) | Poly-?-1,6-N-acetyl-D-glucosamine [cytosol] → Poly-?-1,6-N-acetyl-D-glucosamine [periplasm] | several | - | CEFGEMMK_01206 and CEFGEMMK_01207 | -
FAD transport, outer membrane | Flavin adenine dinucleotide oxidized [periplasm] ⇌ Flavin adenine dinucleotide oxidized [extracellular space] | several | - | CEFGEMMK_00263 or CEFGEMMK_02991 or CEFGEMMK_01960 or CEFGEMMK_01047 | -
1-O-methyl-Beta-D-glucuronate via diffusion (extracellular) | 1-O-methyl-Beta-D-glucuronate [extracellular space] ⇌ 1-O-methyl-Beta-D-glucuronate [periplasm] | several | - | CEFGEMMK_01960 or CEFGEMMK_00263 or CEFGEMMK_02991 or CEFGEMMK_01047 | -
FMN transporter, periplasm | FMN [cytosol] → FMN [periplasm] | several | - | CEFGEMMK_02637 | -
FMN transport, outer membrane | FMN [periplasm] ⇌ FMN [extracellular space] | several | - | CEFGEMMK_01047 or CEFGEMMK_00263 or CEFGEMMK_02991 or CEFGEMMK_01960 | -
manganese transport in via permease (no H+) | manganese(2+) [cytosol] → manganese(2+) [periplasm] | several | - | CEFGEMMK_02385 | -
O16 antigen (x4) core oligosaccharide lipid A transport via ABC system (periplasm to extracellular) | ATP(4-) [cytosol] + water [cytosol] + (O16 antigen)x4 core oligosaccharide lipid A [periplasm] → ADP(3-) [cytosol] + hydron [cytosol] + (O16 antigen)x4 core oligosaccharide lipid A [extracellular space] + hydrogenphosphate [cytosol] | several | - | CEFGEMMK_05204 and CEFGEMMK_05203 and CEFGEMMK_03979 and CEFGEMMK_03981 and CEFGEMMK_03980 and CEFGEMMK_00056 and CEFGEMMK_00664 | -
Phosphoethanolamine lipid A transport via ABC system (periplasm to extracellular) | ATP(4-) [cytosol] + Phosphoethanolamine KDO(2)-lipid (A) [periplasm] + water [cytosol] → ADP(3-) [cytosol] + Phosphoethanolamine KDO(2)-lipid (A) [extracellular space] + hydron [cytosol] + hydrogenphosphate [cytosol] | several | - | CEFGEMMK_05204 and CEFGEMMK_05203 and CEFGEMMK_03979 and CEFGEMMK_03981 and CEFGEMMK_03980 and CEFGEMMK_00056 and CEFGEMMK_00664 | -
O16 antigen (flippase, cytoplasm to periplasm) | O16 antigen undecaprenyl diphosphate [cytosol] → O16 antigen undecaprenyl diphosphate [periplasm] | several | - | GAP | -
Phosphoethanolamine lipid IVa transport via vector periplasm to extracellular | 1' Phosphoethanolamin lipidIVa [periplasm] → Periplasmic lipid A binding protein [periplasm] + 1' Phosphoethanolamin lipidIVa [extracellular space] | several | - | CEFGEMMK_01943 | -

Subsystem: Transport